One subsystem of MJR8396C (wtscott31/megasphaera-mjr8396c-gem), a genome-scale metabolic model of an organism or community that the file does not name: 8 reactions and 6 genes.

reaction | equation | compartment | EC | gene rule | PMID
Phosphoenolpyruvate:UDP-N-acetyl-D-glucosamine 1-carboxyvinyl-transferase | Phosphoenolpyruvate + UDP-N-acetylglucosamine → Phosphate + UDP-N-acetylglucosamine enolpyruvate | cytosol | 2.5.1.7 | KQ958162_1_17 | -
UDP-N-acetylmuramate:NADP+ oxidoreductase | H+ + NADH + UDP-N-acetylglucosamine enolpyruvate → NAD + UDP-MurNAc | cytosol | 1.3.1.98 | KQ958206_1_66 | -
UDP-N-acetylmuramate:L-alanine ligase (ADP-forming) | ATP + L-Alanine + UDP-MurNAc → Phosphate + H+ + ADP + UDP-N-acetylmuramoyl-L-alanine | cytosol | 6.3.2.8 | KQ958207_1_57 | -
UDP-N-acetylmuramate:NADP+ oxidoreductase | H+ + NADPH + UDP-N-acetylglucosamine enolpyruvate → NADP + UDP-MurNAc | cytosol | 1.3.1.98 | KQ958206_1_66 | -
D-AlanineD-Alanine ligase (ADP-forming) | ATP + 2 D-Alanine → Phosphate + H+ + ADP + Ala-Ala | cytosol | 6.3.2.4 | KQ958207_1_58 | -
UDP-N-acetylmuramoyl-L-alanyl-D-glutamyl-L-lysine:alanyl-D-alanine ligase (ADP-forming) | ATP + Ala-Ala + UDP-N-acetylmuramoyl-L-alanyl-D-glutamyl-L-lysine → Phosphate + H+ + ADP + UDP-N-acetylmuramoyl-L-alanyl-D-glutamyl-L-lysyl-D-alanyl-D-alanine | cytosol | 6.3.2.10 | KQ958207_1_53 | -
UDP-N-acetylmuramoyl-L-alanyl-D-glutamyl-meso-2,6-diaminoheptanedioate:D-alanyl-D-alanine ligase(ADP-forming) | ATP + Ala-Ala + UDP-N-acetylmuramoyl-L-alanyl-D-gamma-glutamyl-meso-2-6-diaminopimelate → Phosphate + H+ + ADP + UDP-N-acetylmuramoyl-L-alanyl-D-glutamyl-6-carboxy-L-lysyl-D-alanyl- D-alanine | cytosol | 6.3.2.10 | KQ958207_1_53 | -
UDP-N-acetylmuramoyl-L-alanyl-D-glutamate:(L)-meso-2,6-diaminoheptanedioate gamma-ligase (ADP-forming) | ATP + meso-2,6-Diaminopimelate + UDP-N-acetylmuramoyl-L-alanyl-D-glutamate → Phosphate + H+ + ADP + UDP-N-acetylmuramoyl-L-alanyl-D-gamma-glutamyl-meso-2-6-diaminopimelate | cytosol | 6.3.2.13 | KQ958207_1_52 | -

Subsystem: UDP-N-acetylmuramoyl-pentapeptide biosynthesis III (meso-diaminopimelate containing)